A KEGG organism pathway
Organism: Dolichospermum sp. UKL201 (Prokaryotes > Bacteria > Cyanobacteriota > Dolichospermum)
Projected from a reference pathway through KEGG orthologs, so not all of it need apply to this organism.
Only part of this genome's gene assignments is listed here.

Reaction sequence 1 (genes listed for only part of it):
(1) Phosphoenolpyruvate + D-Erythrose 4-phosphate => 2-Dehydro-3-deoxy-D-arabino-heptonate 7-phosphate. Phosphoenolpyruvate + D-Erythrose 4-phosphate + H2O <=> 2-Dehydro-3-deoxy-D-arabino-heptonate 7-phosphate + Orthophosphate (R01826, EC 2.5.1.54). Catalysed by 3-deoxy-7-phosphoheptulonate synthase: aroF (HEP80_21445).
(2) 2-Dehydro-3-deoxy-D-arabino-heptonate 7-phosphate => 3-Dehydroquinate. Reaction R03083.
(3) 3-Dehydroquinate <=> 3-Dehydroshikimate. 3-Dehydroquinate <=> 3-Dehydroshikimate + H2O (R03084, EC 4.2.1.10). Catalysed by 3-dehydroquinate dehydratase II: aroQ (HEP80_22410).
(4) 3-Dehydroshikimate <=> Shikimate. Reaction R02413.
(5) Shikimate => Shikimate 3-phosphate. Reaction R02412.
(6) Shikimate 3-phosphate <=> 5-O-(1-Carboxyvinyl)-3-phosphoshikimate. Phosphoenolpyruvate + Shikimate 3-phosphate <=> Orthophosphate + 5-O-(1-Carboxyvinyl)-3-phosphoshikimate (R03460, EC 2.5.1.19). Catalysed by 3-phosphoshikimate 1-carboxyvinyltransferase: aroA (HEP80_00980).
(7) 5-O-(1-Carboxyvinyl)-3-phosphoshikimate => Chorismate. 5-O-(1-Carboxyvinyl)-3-phosphoshikimate <=> Chorismate + Orthophosphate (R01714, EC 4.2.3.5). Catalysed by chorismate synthase: aroC (HEP80_13880).

Reaction sequence 2:
(1) Chorismate <=> Prephenate (R01715, EC 5.4.99.5). Catalysed by chorismate mutase: aroH (HEP80_18315).
(2) Prephenate => Phenylpyruvate. Prephenate <=> Phenylpyruvate + H2O + CO2 (R01373, EC 4.2.1.51). Catalysed by prephenate dehydratase: pheA (HEP80_10100).
(3) Phenylpyruvate <=> L-Phenylalanine. L-Phenylalanine + 2-Oxoglutarate <=> Phenylpyruvate + L-Glutamate (R00694, EC 2.6.1.1). Catalysed by aspartate aminotransferase: HEP80_07460.

Further reactions:
  Chorismate => Anthranilate. Chorismate + Ammonia <=> Anthranilate + Pyruvate + H2O (R00985, EC 4.1.3.27). Catalysed by anthranilate synthase component I: trpE (HEP80_23495).
  Chorismate => Anthranilate. Chorismate + L-Glutamine <=> Anthranilate + Pyruvate + L-Glutamate (R00986, EC 4.1.3.27). Catalysed by anthranilate synthase component I: trpE.
  Indoleglycerol phosphate <=> L-Tryptophan. L-Serine + Indoleglycerol phosphate <=> L-Tryptophan + D-Glyceraldehyde 3-phosphate + H2O (R02722, EC 4.2.1.20). Catalysed by tryptophan synthase alpha chain: trpA (HEP80_03990).
  3-(4-Hydroxyphenyl)pyruvate <=> L-Tyrosine. L-Tyrosine + 2-Oxoglutarate <=> 3-(4-Hydroxyphenyl)pyruvate + L-Glutamate (R00734, EC 2.6.1.1). Catalysed by aspartate aminotransferase: HEP80_07460.
  L-Arogenate => L-Phenylalanine. L-Arogenate <=> L-Phenylalanine + H2O + CO2 (R00691, EC 4.2.1.51). Catalysed by prephenate dehydratase: pheA.
  Indoleglycerol phosphate <=> Indole. Indoleglycerol phosphate <=> Indole + D-Glyceraldehyde 3-phosphate (R02340, EC 4.2.1.20). Catalysed by tryptophan synthase alpha chain: trpA.
  Indole => L-Tryptophan. L-Serine + Indole <=> L-Tryptophan + H2O (R00674, EC 4.2.1.20). Catalysed by tryptophan synthase alpha chain: trpA.
  Phenylpyruvate => 2-Benzylmalic acid. Phenylpyruvate + Acetyl-CoA + H2O <=> 2-Benzylmalic acid + CoA (R10500, EC 2.3.3.-). Catalysed by benzylmalate synthase: HEP80_02525.
  2-Benzylmalic acid <=> 3-Benzylmalic acid (R10501, EC 4.2.1.-). Catalysed by 3-benzylmalate isomerase: HEP80_02560.
  3-Benzylmalic acid => 2-Oxo-4-phenylbutyric acid. 3-Benzylmalic acid + NAD+ <=> 2-Oxo-4-phenylbutyric acid + CO2 + NADH + H+ (R10502, EC 1.1.1.-). Catalysed by 3-benzylmalate dehydrogenase: HEP80_02565.

Name of this pathway: Phenylalanine, tyrosine and tryptophan biosynthesis - Dolichospermum sp. UKL201
KEGG pathway doz00400
Class: Metabolism > Amino acid metabolism
